One subsystem of iErom (maureencarey/paradigm), a genome-scale metabolic model of an organism or community that the file does not name: 23 reactions and 7 genes.
The model file names no subsystems; reactions are grouped by the subsystem or pathway that their identifiers have in BiGG, VMH, KEGG or MetaCyc, so a group may be only a fragment of its pathway.

- Ethanol + NADP+ -> Acetaldehyde + H+ + NADPH in the cytoplasm. Alcohol dehydrogenase (ethanol, NADP) (EC 1.1.1.184, 1.1.1.1, 1.1.1.2, 1.1.1.21, 1.1.1.71), no gene assigned.
- D-Glucose 1-phosphate -> Alpha-D-glucose 6 phosphate in the cytoplasm. Phosphoglucomutase (EC 5.4.2.5, 5.4.2.2), no gene assigned.
- D-Glucose 6-phosphate -> D-Fructose 6-phosphate in the cytoplasm. Glucose-6-phosphate isomerase (EC 5.3.1.9), no gene assigned.
- ATP + D-Fructose 6-phosphate -> ADP + D-Fructose 1,6-bisphosphate + H+ in the cytoplasm. Phosphofructokinase (EC 2.7.1.11), no gene assigned.
- Beta D glucose 6 phosphate -> D-Fructose 6-phosphate in the cytoplasm. Glucose 6 phosphate isomerase (EC 5.3.1.9), encoded by EROM_050660.
- Beta D glucose 6 phosphate -> Beta-D-Fructose 6-phosphate in the cytoplasm. Glucose-6-phosphate isomerase (g6p-B) (EC 5.3.1.9), encoded by EROM_050660.
- ATP + Beta-D-Fructose 6-phosphate -> ADP + Beta-D-Fructose 1,6-bisphosphate + H+ in the cytoplasm. Phosphofructokinase (EC 2.7.1.11), encoded by EROM_030580.
- Beta-D-Fructose 1,6-bisphosphate -> Dihydroxyacetone phosphate + Glyceraldehyde 3-phosphate in the cytoplasm. Fructose-bisphosphate aldolase, flagellar (EC 4.1.2.13), no gene assigned.
- Dihydroxyacetone phosphate -> Glyceraldehyde 3-phosphate in the cytoplasm. Triose-phosphate isomerase (EC 5.3.1.1), no gene assigned.
- Glyceraldehyde 3-phosphate + NAD+ + Phosphate -> 3-Phospho-D-glyceroyl phosphate + H+ + NADH in the cytoplasm. Glyceraldehyde-3-phosphate dehydrogenase (EC 1.2.1.12, 1.2.1.59), no gene assigned.
- 3-Phospho-D-glyceroyl phosphate -> 2 3 Disphospho D glycerate + H+ in the cytoplasm. Diphosphoglyceromutase (EC 5.4.2.4), no gene assigned.
- 3-Phospho-D-glyceroyl phosphate + H+ + NADPH -> Glyceraldehyde 3-phosphate + NADP+ + Phosphate in the cytoplasm. Glyceraldehyde-3-phosphate dehydrogenase (NAD(P)+) (phosphorylating) (EC 1.2.1.59, 1.2.1.13), encoded by EROM_070750.
- Beta-D-Fructose 1,6-bisphosphate -> Dihydroxyacetone phosphate + Glyceraldehyde 3-phosphate in the cytoplasm. Fructose-bisphosphate aldolase (EC 4.1.2.13), no gene assigned.
- Beta-D-Fructose 1,6-bisphosphate -> Dihydroxyacetone phosphate + Glyceraldehyde 3-phosphate in the cytoplasm. Fructose-bisphosphate aldolase, mitochondria (EC 4.1.2.13), no gene assigned.
- ATP + D-Glucose 1-phosphate + H+ -> ADPglucose + Diphosphate in the cytoplasm. Glucose-1-phosphate adenylyltransferase (EC 2.7.7.27), encoded by EROM_051430 or EROM_100570.
- Glycerol 3-phosphate + NAD+ -> Dihydroxyacetone phosphate + H+ + NADH in the cytoplasm. Sn-Glycerol-3-phosphate:NAD+ 2-oxidoreductase Glycerophospholipid metabolism EC:1.1.1.8 (EC 1.1.1.94), encoded by EROM_050230.
- ADP + H+ + Phosphoenolpyruvate -> ATP + Pyruvate in the cytoplasm. Pyruvate kinase (EC 2.7.1.40), no gene assigned.
- CoA + NAD+ + Pyruvate -> Acetyl-CoA + CO2 + NADH in the cytoplasm. Pyruvate dehydrogenase (EC 2.3.1.12, 1.8.1.4, 1.2.4.1, 1.2.1.51), no gene assigned.
- D-Glycerate 2-phosphate -> H2O + Phosphoenolpyruvate in the cytoplasm. Enolase (EC 4.2.1.11), no gene assigned.
- D-Glycerate 2-phosphate -> 3-Phospho-D-glycerate in the cytoplasm. Phosphoglycerate mutase (EC 5.4.2.1, 5.4.2.12, 5.4.2.11), no gene assigned.
- 3-Phospho-D-glycerate + ATP -> 3-Phospho-D-glyceroyl phosphate + ADP in the cytoplasm. Phosphoglycerate kinase (EC 2.7.2.3), no gene assigned.
- 3-Phospho-D-glycerate -> D-Glycerate 2-phosphate in the cytoplasm. Phosphoglycerate mutase, flagellar (EC 5.4.2.1, 5.4.2.12, 5.4.2.11), encoded by EROM_100940.
- 3-Phospho-D-glycerate -> D-Glycerate 2-phosphate in the cytoplasm. Phosphoglycerate mutase, mitochondria (EC 5.4.2.1, 5.4.2.12, 5.4.2.11), encoded by EROM_100940.

Genes: EROM_050660, EROM_051430, EROM_100570, EROM_070750, EROM_030580, EROM_100940, EROM_050230

Subsystem: Glycolysis / Gluconeogenesis